Cardiolipin Biosynthesis CL(8:0/a-15:0/i-17:0/i-20:0) (PW365167)

Organism: Homo sapiens
Category: Metabolic

Reactions among these elements
1. Dihydroxyacetone phosphate + NADH => Glycerol 3-phosphate + NAD; catalyst: Glycerol-3-phosphate dehydrogenase [NAD(+)], cytoplasmic (GPD1)
2. Octanoyl-CoA + Glycerol 3-phosphate => Coenzyme A + LysoPA(8:0/0:0); catalyst: Glycerol-3-phosphate acyltransferase (GPAM)
3. LysoPA(8:0/0:0) + Anteisopentadecanoyl-CoA => Coenzyme A + PA(8:0/a-15:0); catalyst: 1-Acyl-sn-glycerol-3-phosphate acyltransferase epsilon

Proteins
Glycerol-3-phosphate dehydrogenase [NAD(+)], cytoplasmic (GPD1, P21695); 1-Acyl-sn-glycerol-3-phosphate acyltransferase epsilon (AGPAT5, Q9NUQ2); Phosphatidate cytidylyltransferase 2 (CDS2, O95674); CDP-diacylglycerol--glycerol-3-phosphate 3-phosphatidyltransferase, mitochondrial (PGS1, Q32NB8); Phosphatidylglycerophosphatase and protein-tyrosine phosphatase 1 (PTPMT1, Q8WUK0); Cardiolipin synthase (CRLS1, Q9UJA2); Glycerol-3-phosphate acyltransferase

Genes in the diagram
GPAM

Metabolites
Anteisopentadecanoyl-CoA; CDP-DG(i-17:0/i-20:0); Coenzyme A; Cytidine monophosphate; Cytidine triphosphate; Dihydroxyacetone phosphate; Glycerol 3-phosphate; Hydrogen Ion; LysoPA(8:0/0:0); NAD; NADH; Octanoyl-CoA; PA(8:0/a-15:0); PG(16:0/16:0); Phosphate; Pyrophosphate; Water

Description
Cardiolipin (CL) is an important component of the inner mitochondrial membrane where it constitutes about 20% of the total lipid composition. It is essential for the optimal function of numerous enzymes that are involved in mitochondrial energy metabolism (Wikipedia). Cardiolipin biosynthesis occurs mainly in the mitochondria, but there also exists an alternative synthesis route for CDP-diacylglycerol that takes place in the endoplasmic reticulum. This second route may supplement this pathway. All membrane-localized enzymes are coloured dark green in the image. First, dihydroxyacetone phosphate (or glycerone phosphate) from glycolysis is used by the cytosolic enzyme glycerol-3-phosphate dehydrogenase [NAD(+)] to synthesize sn-glycerol 3-phosphate. Second, the mitochondrial outer membrane enzyme glycerol-3-phosphate acyltransferase esterifies an acyl-group to the sn-1 position of sn-glycerol 3-phosphate to form 1-acyl-sn-glycerol 3-phosphate (lysophosphatidic acid or LPA). Third, the enzyme 1-acyl-sn-glycerol-3-phosphate acyltransferase converts LPA into phosphatidic acid (PA or 1,2-diacyl-sn-glycerol 3-phosphate) by esterifying an acyl-group to the sn-2 position of the glycerol backbone. PA is then transferred to the inner mitochondrial membrane to continue cardiolipin synthesis. Fourth, magnesium-dependent phosphatidate cytidylyltransferase catalyzes the conversion of PA into CDP-diacylglycerol. Fifth, CDP-diacylglycerol--glycerol-3-phosphate 3-phosphatidyltransferase synthesizes phosphatidylglycerophosphate (PGP). Sixth, phosphatidylglycerophosphatase and protein-tyrosine phosphatase dephosphorylates PGP to form phosphatidylglycerol (PG). Last, cardiolipin synthase catalyzes the synthesis of cardiolipin by transferring a phosphatidyl group from a second CDP-diacylglycerol to PG. It requires a divalent metal cation cofactor.

References
PMID 16678169, PMID 21173190, PMID 22409430, PMID 18238778